A KEGG organism pathway
Organism: Escherichia coli O6:K2:H1 CFT073 (UPEC) (Prokaryotes > Bacteria > Enterobacteria > Escherichia)
Projected from a reference pathway through KEGG orthologs, so not all of it need apply to this organism.

Genes
  fadD (c2209): Long-chain-fatty-acid--CoA ligase [K01897; EC 6.2.1.3]
  yjaD (c4953): NADH pyrophosphatase [K03426; EC 3.6.1.22]
  icdA (c1517): Isocitrate dehydrogenase (NADP) [K00031; EC 1.1.1.42]
  katE (c2131): Catalase HPII [K03781; EC 1.11.1.6]
  sodC (c2038): Superoxide dismutase [Cu-Zn] precursor [K04565; EC 1.15.1.1]
  sodB (c2050): Superoxide dismutase (Fe) [K04564; EC 1.15.1.1]
  sodA (c4859): Superoxide dismutase (Mn) [K04564; EC 1.15.1.1]

Name of this pathway: Peroxisome - Escherichia coli O6:K2:H1 CFT073 (UPEC)
KEGG pathway ecc04146
Class: Cellular Processes > Transport and catabolism
